bin_024 (David-Lee86/min-com-choc): cardiolipin biosynthesis III
Organism: an organism or community that the file does not name
3 reactions and 1 gene.

1. 3-phosphatidyl-1'-glycerol-3'-phosphate synthase (PHOSPHAGLYPSYN-RXN)
   a CDP-diacylglycerol + sn-glycerol 3-phosphate => CMP + a phosphatidylglycerophosphate + H+  (cytosol)
   Genes: bin_024_contig69_48281_48883_+

2. PGP phosphatase (PGPPHOSPHA-RXN)
   a phosphatidylglycerophosphate + H2O => a phosphatidylglycerol + phosphate  (cytosol)

3. RXN0-7012
   a phosphatidylethanolamine + a phosphatidylglycerol => a cardiolipin + ethanolamine  (cytosol)
   Genes: bin_024_contig69_48281_48883_+